Pyrimidine catabolism in Listeria monocytogenes 4b F2365
Subsystem of AGORA 1.03 Listeria monocytogenes 4b F2365, a genome-scale metabolic model of Listeria monocytogenes 4b F2365. It holds 11 reactions and 5 genes.

- dCMP + H2O + H+ ⇌ dUMP + Ammonium in the cytosol. DCMP Deaminase (EC 3.5.4.12), encoded by 265669.14.peg.1494.
- dUMP + H2O → Deoxyuridine + phosphate in the cytosol. 5-Nucleotidase (dUMP) (EC 3.1.3.5, 3.1.3.89), encoded by 265669.14.peg.147.
- dUTP + H2O → dUMP + H+ + Diphosphate in the cytosol. DUTP Diphosphatase (EC 3.6.1.-, 3.6.1.23, 3.6.1.9), encoded by 265669.14.peg.1702.
- H2O + UMP → phosphate + Uridine in the cytosol. 5-Nucleotidase (UMP) (EC 3.1.3.5), encoded by 265669.14.peg.147.
- phosphate + Uridine ⇌ alpha-D-Ribose 1-phosphate + uracil in the cytosol. Pyrimidine-Nucleoside Phosphorylase (Uracil) (EC 2.4.2.2, 2.4.2.3), encoded by 265669.14.peg.2001.
- cytosine + alpha-D-Ribose 1-phosphate ⇌ Cytidine + phosphate in the cytosol. pyrimidine nucleoside phosphorylase cytosine, encoded by 265669.14.peg.2001.
- Cytidine + H2O + H+ → Ammonium + Uridine in the cytosol. Cytidine Deaminase (EC 3.5.4.5), encoded by 265669.14.peg.1473.
- dCMP + H2O → Deoxycytidine + phosphate in the cytosol. 5-Nucleotidase (dCMP) (EC 3.1.3.5, 3.1.3.89), encoded by 265669.14.peg.147.
- Deoxycytidine + H2O + H+ → Deoxyuridine + Ammonium in the cytosol. Deoxycytidine Deaminase (EC 3.5.4.5), encoded by 265669.14.peg.1473.
- CMP + H2O → Cytidine + phosphate in the cytosol. 5-Nucleotidase (CMP) (EC 3.1.3.5, 3.1.3.91), encoded by 265669.14.peg.147.
- dTMP + H2O → phosphate + Thymidine in the cytosol. 5-Nucleotidase (dTMP) (EC 3.1.3.35, 3.1.3.5, 3.1.3.89), encoded by 265669.14.peg.147.

Genes: 265669.14.peg.1473, 265669.14.peg.1494, 265669.14.peg.1702, 265669.14.peg.147, 265669.14.peg.2001